Tryptophan metabolism in Klebsiella pneumoniae 342
Subsystem of AGORA2 Klebsiella pneumoniae 342, a genome-scale metabolic model of Klebsiella pneumoniae 342, version 2.01. It holds 16 reactions and 37 genes.
Reactions are grouped by the subsystem they have in other AGORA2 strains.

reaction | equation | compartment | EC | gene rule | PMID
5HLTDL: 5-Hydroxy-L-Tryptophan Decarboxy-Lyase | 5-hydroxy-L-tryptophan + H+ => CO2 + Serotonin | cytoplasm | 4.1.1.28 | KPK_RS25815 or WP_008807858.1 | -
5HXKYNDCL: 5-Hydroxykynurenamine Decarboxy-Lyase | 5-hydroxykynurenine + H+ => 5-Hydroxykynurenamine + CO2 | cytoplasm | 4.1.1.28 | KPK_RS25815 or WP_008807858.1 | -
ACACT1r: Acetyl Coenzyme A C-Acetyltransferase | 2 Acetyl-CoA <=> Acetoacetyl-CoA + CoA | cytoplasm | 2.3.1.9 | KPK_RS25310 or KPK_RS08865 or KPK_RS06850 or WP_012541916.1 or KPK_RS04090 or WP_008803904.1 or KPK_RS14165 or WP_008807927.1 or KPK_RS10890 or WP_008805052.1 or KPK_RS14165 or KPK_RS10890 or KPK_RS14260 or KPK_RS04090 or KPK_RS08865 or WP_012541928.1 or KPK_RS06850 or KPK_RS25310 or WP_008806357.1 or WP_012541465.1 | -
ANS: anthranilate synthase | chorismate + L-glutamine => anthranilate + L-glutamate + H+ + Pyruvate | cytoplasm | 4.1.3.27 | 507522.6.3227_1.peg or 507522.6.3228_2_5.peg | -
ANPRT: anthranilate phosphoribosyltransferase | anthranilate + 5-Phospho-alpha-D-ribose 1-diphosphate => Diphosphate + N-(5-Phospho-D-ribosyl)anthranilate | cytoplasm | 2.4.2.18 | 507522.6.3228_2_5.peg | -
PRAI: phosphoribosylanthranilate isomerase | N-(5-Phospho-D-ribosyl)anthranilate <=> 1-(2-Carboxyphenylamino)-1-deoxy-D-ribulose 5-phosphate | cytoplasm | 5.3.1.24 | 507522.6.3229_9_6.peg | -
IGPS: indole-3-glycerol-phosphate synthase | 1-(2-Carboxyphenylamino)-1-deoxy-D-ribulose 5-phosphate + H+ => C-(3-Indolyl)-glycerol 3-phosphate + CO2 + H2O | cytoplasm | 4.1.1.48 | 507522.6.3229_9_6.peg | -
TRPS1: tryptophan synthase (indoleglycerol phosphate) | C-(3-Indolyl)-glycerol 3-phosphate + L-serine => Glyceraldehyde 3-phosphate + H2O + L-tryptophan | cytoplasm | 4.2.1.20 | 507522.6.3230_11.peg or 507522.6.3231_10.peg | -
TRPS3r: (1S,2R)-1-C-(indol-3-yl)glycerol 3-phosphate | C-(3-Indolyl)-glycerol 3-phosphate <=> Glyceraldehyde 3-phosphate + Indole | cytoplasm | 4.2.1.20 | (KPK_RS15150 and KPK_RS15145) or KPK_RS20730 | -
TRPS2: tryptophan synthase (indole) | Indole + L-serine => H2O + L-tryptophan | cytoplasm | 4.2.1.122, 4.2.1.20 | (KPK_RS15150 and KPK_RS15145) or KPK_RS20730 | -
LTDCL: L-Tryptophan Decarboxy-Lyase | H+ + L-tryptophan => CO2 + Tryptamine | cytoplasm | 4.1.1.28 | KPK_RS25815 or WP_008807858.1 | -
ANS2: anthranilate synthase 2 | chorismate + Ammonium => anthranilate + H2O + H+ + Pyruvate | cytoplasm | 4.1.3.27 | KPK_RS15135 and KPK_RS15130 | -
FEDHPNTOR: 5-(2-Formylethyl)-4,6-dihydroxypicolinate: NADP+ Oxidoreductase | 5-(beta-Formylethyl)-4,6-dihydroxypicolinate + H2O + NADP+ <=> 5-(beta-Carboxyethyl)-4,6-dihydroxypicolinate + 2 H+ + NADPH | cytoplasm | - | WP_008803924.1 or WP_012540397.1 or KPK_RS01550 or KPK_RS12395 or WP_012541678.1 | -
FEDHPOR: 5-(2-Formylethyl)-4,6-dihydroxypicolinate: NAD+ Oxidoreductase | 5-(beta-Formylethyl)-4,6-dihydroxypicolinate + H2O + NAD+ <=> 5-(beta-Carboxyethyl)-4,6-dihydroxypicolinate + 2 H+ + NADH | cytoplasm | - | WP_008803924.1 or WP_012540397.1 or WP_012541678.1 or KPK_RS12395 or KPK_RS01550 | -
HMR_4227: Catalase | 2 3-hydroxyanthranilate + 4 O2 => Cinnavalininate + 2 Hydrogen peroxide + 4 H+ + 2 superoxide | cytoplasm | 1.11.1.6 | WP_012541432.1 or KPK_RS10695 or KPK_RS15255 or KPK_RS12110 | -
PCLAD: Picolinic Acid Decarboxylase | cis,cis-2-amino-3-(3-oxoprop-1-enyl)but-2-enedioate + H+ => 2-aminomuconate 6-semialdehyde(1-) + CO2 | cytoplasm | 4.1.1.45 | WP_012541305.1 or WP_012540409.1 | -